Pathway: Aminobenzoate degradation - Paenibacillus sp. IHBB 10380
KEGG pathway pih00627
Organism: Paenibacillus sp. IHBB 10380 (Prokaryotes > Bacteria > Bacilli > Paenibacillus)
Projected from a reference pathway through KEGG orthologs, so not all of it need apply to this organism.
Class: Metabolism > Xenobiotics biodegradation and metabolism

Reactions:
Benzoyl phosphate => Benzoate. Benzoyl phosphate + H2O <=> Benzoate + Orthophosphate (R01421, EC 3.6.1.7). Catalysed by acylphosphatase: UB51_11540.
Parathion => Paraoxon. Parathion + [Reduced NADPH---hemoprotein reductase] + Oxygen <=> Paraoxon + [Oxidized NADPH---hemoprotein reductase] + Sulfur + H2O (R05259, EC 1.14.14.1). Catalysed by cytochrome P450 / NADPH-cytochrome P450 reductase: UB51_10470.
Phenol => 4-Hydroxybenzoate. 4-Hydroxybenzoate <=> Phenol + CO2 (R01238, EC 4.1.1.61). Catalysed by flavin prenyltransferase: UB51_05455.
Benzamide => Benzoate. Benzamide + H2O <=> Benzoate + Ammonia (R05590, EC 3.5.1.4). Catalysed by amidase: UB51_23025, UB51_02885, UB51_07390.
Gallate => 1,2,3-Trihydroxybenzene. Gallate <=> 1,2,3-Trihydroxybenzene + CO2 (R03247, EC 4.1.1.59). Catalysed by gallate decarboxylase subunit D: UB51_07635.
